BiGGr 562_19211: Nucleotide Metabolism
Organism: Escherichia coli (genome 562.19211)
9 reactions and 9 genes.
The model file names no subsystems; reactions are grouped by the subsystem or pathway that their identifiers have in BiGG, VMH, KEGG or MetaCyc, so a group may be only a fragment of its pathway.

1. cytidine kinase (GTP) (CYTDK2_1)
   cytidine + GTP(4-) → cytidine 5'-monophosphate(2-) + GDP(3-) + hydron  (cytosol)
   Genes: DFKJHPJM_01653

2. deoxyuridine phosphorylase (DURIPP_1)
   2'-deoxyuridine + phosphate ⇌ 2-deoxy-alpha-D-ribose 1-phosphate(2-) + uracil  (cytosol)
   Genes: DFKJHPJM_03776 or DFKJHPJM_03774

3. purine-nucleoside phosphorylase (Deoxyadenosine) (PUNP2_1)
   2'-deoxyadenosine + phosphate ⇌ 2-deoxy-alpha-D-ribose 1-phosphate(2-) + adenine  (cytosol)
   Genes: DFKJHPJM_03774

4. uridine kinase (ATP:Uridine) (URIK1_1)
   ATP(4-) + uridine → ADP(3-) + hydron + uridine 5'-monophosphate(2-)  (cytosol)
   Genes: DFKJHPJM_01653

5. Nucleoside triphosphate pyrophosphorylase (gtp) (NTPP2_1)
   GTP(4-) + H2O → guanosine 5'-monophosphate(2-) + hydron + diphosphate(3-)  (cytosol)
   Genes: DFKJHPJM_03659 or DFKJHPJM_00982

6. ADPribose diphosphatase (ADPRDP_1)
   ADP-D-ribose(2-) + H2O → adenosine 5'-monophosphate(2-) + 2 hydron + D-ribofuranose 5-phosphate(2-)  (cytosol)
   Genes: DFKJHPJM_00348 or DFKJHPJM_00706

7. Nucleoside triphosphate pyrophosphorylase (itp) (NTPP9_1)
   H2O + ITP(4-) → hydron + IMP(2-) + diphosphate(3-)  (cytosol)
   Genes: DFKJHPJM_00803

8. Nucleoside triphosphate pyrophosphorylase (xtp) (NTPP11_1)
   H2O + XTP(4-) → hydron + diphosphate(3-) + 5'-xanthylate(2-)  (cytosol)
   Genes: DFKJHPJM_00803

9. pyridoxamine kinase (ATPX5P)
   ATP(4-) + pyridoxaminium(1+) → ADP(3-) + hydron + pyridoxamine 5'-phosphate(1-)  (cytosol)
   Genes: DFKJHPJM_01311

Genes: DFKJHPJM_01653, DFKJHPJM_03776, DFKJHPJM_03774, DFKJHPJM_03659, DFKJHPJM_00982, DFKJHPJM_00348, DFKJHPJM_00706, DFKJHPJM_00803, DFKJHPJM_01311